NT5002 (franciscozorrilla/melanie_screen_GEMs): Aromatic Compound degradation
Organism: an organism or community that the file does not name
4 reactions.
The model file names no subsystems; reactions are grouped by the subsystem or pathway that their identifiers have in BiGG, VMH, KEGG or MetaCyc, so a group may be only a fragment of its pathway.

reaction | equation | compartment | EC | gene rule | PMID
BSCT: Benzoylsuccinyl-CoA thiolase | Coenzyme A + 4 H+ + O-Succinylbenzoyl-CoA <-> Succinyl-CoA + Benzoyl-CoA | cytosol | - | - | -
SUCBZT1: Succinyl:benzoate CoA transferase | 4 H+ + Succinyl-CoA + Benzoate <-> Succinate + Benzoyl-CoA | cytosol | - | - | -
SUCBZT2: Succinyl:4-hydroxybenzoate CoA transferase | 4-Hydroxybenzoate + Succinyl-CoA <-> Succinate + 4 hydroxybenoyl CoA | cytosol | - | - | -
4HBZR: 4-hydroxybenzoylCoA reducatse | 6 H+ + 4 hydroxybenoyl CoA + Ferredoxin (reduced form 4:2) -> H2O + Benzoyl-CoA + Ferredoxin (oxidized form 4:2) | cytosol | - | - | -